# Metabolic pathways - Bradyrhizobium brasilense 5G1B (part 8 of 10)
KEGG pathway baut01100
Organism: Bradyrhizobium brasilense 5G1B (Prokaryotes > Bacteria > Alphaproteobacteria > Bradyrhizobium)
Projected from a reference pathway through KEGG orthologs, so not all of it need apply to this organism.

Further reactions:
* Adenosine <=> Adenine. Adenosine + Orthophosphate <=> Adenine + alpha-D-Ribose 1-phosphate (R01561, EC 2.4.2.1). Catalysed by purine-nucleoside/S-methyl-5'-thioadenosine phosphorylase / adenosine deaminase: pgeF.
* AMP <=> Adenine. AMP + Diphosphate <=> Adenine + 5-Phospho-alpha-D-ribose 1-diphosphate (R00190, EC 2.4.2.7). Catalysed by adenine phosphoribosyltransferase: QA635_10495.
* ATP <=> AMP. ATP + H2O <=> AMP + Diphosphate (R00087, EC 3.6.1.9). Catalysed by nucleoside triphosphate diphosphatase: mazG.
* ATP <=> 3',5'-Cyclic AMP. ATP <=> 3',5'-Cyclic AMP + Diphosphate (R00089, EC 4.6.1.1). Catalysed by adenylate cyclase: QA635_06470, QA635_11490, QA635_12110, QA635_12340, QA635_13895, QA635_14035, QA635_17200, QA635_18195, QA635_20285, QA635_22225, QA635_22735, QA635_30785, QA635_35500, QA635_39775.
* 3',5'-Cyclic AMP <=> AMP. 3',5'-Cyclic AMP + H2O <=> AMP (R00191, EC 3.1.4.53). Catalysed by 3',5'-cyclic-AMP phosphodiesterase: QA635_15310.
* dATP <=> dADP. dATP + Pyruvate <=> dADP + Phosphoenolpyruvate (R01138, EC 2.7.1.40). Catalysed by pyruvate kinase: pyk.
* dADP <=> dAMP. ATP + dAMP <=> ADP + dADP (R01547, EC 2.7.4.3). Catalysed by adenylate kinase: QA635_18900.
* dAMP <=> Deoxyadenosine. dAMP + H2O <=> Deoxyadenosine + Orthophosphate (R02088, EC 3.1.3.5, 3.1.3.89). Catalysed by 5'-nucleotidase: QA635_30730; 5'/3'-nucleotidase: surE; 5'-nucleotidase: QA635_13020.
* Dimethyl sulfone <=> Methanesulfonic acid. Dimethyl sulfone + 2 Reduced FMN + 2 Oxygen <=> Methanesulfonic acid + Formaldehyde + 2 FMN + 2 H2O (R10203, EC 1.14.14.35). Catalysed by dimethylsulfone monooxygenase: sfnG (QA635_10860).
* Methanesulfonic acid <=> Sulfite. Methanesulfonic acid + Reduced FMN + Oxygen <=> FMN + Sulfite + H2O + Formaldehyde (R10206, EC 1.14.14.34, 1.14.14.5). Catalysed by alkanesulfonate monooxygenase: ssuD (QA635_07345), QA635_29930, QA635_41280.
* L-Methionine <=> Methanethiol. L-Methionine + H2O <=> Methanethiol + Ammonia + 2-Oxobutanoate (R00654, EC 4.4.1.11). Catalysed by methionine-gamma-lyase: QA635_23800.
* Cob(II)yrinate a,c diamide <=> Cob(I)yrinate a,c diamide. 2 Cob(II)yrinate a,c diamide + Reduced FMN <=> 2 Cob(I)yrinate a,c diamide + FMN + 2 H+ (R05218, EC 1.16.8.-). Catalysed by cob(II)yrinic acid a,c-diamide reductase: QA635_03835, QA635_20745.
* Cob(I)yrinate a,c diamide <=> Adenosyl cobyrinate a,c diamide. Cob(I)yrinate a,c diamide + ATP <=> Adenosyl cobyrinate a,c diamide + Triphosphate (R05220, EC 2.5.1.17). Catalysed by cob(I)alamin adenosyltransferase: QA635_05750; cob(I)alamin adenosyltransferase: cobO.
* 1-(5'-Phosphoribosyl)-5-amino-4-imidazolecarboxamide <=> 5-Amino-4-imidazolecarboxyamide. 1-(5'-Phosphoribosyl)-5-amino-4-imidazolecarboxamide + Diphosphate <=> 5-Amino-4-imidazolecarboxyamide + 5-Phospho-alpha-D-ribose 1-diphosphate (R04378, EC 2.4.2.7). Catalysed by adenine phosphoribosyltransferase: QA635_10495.
* Dimethylallyl diphosphate <=> tRNA containing 6-isopentenyladenosine. Dimethylallyl diphosphate + tRNA adenine <=> Diphosphate + tRNA containing 6-isopentenyladenosine (R01122, EC 2.5.1.75). Catalysed by tRNA dimethylallyltransferase: miaA (QA635_13850).
* 3-Methyl-2-oxobutanoic acid <=> [Dihydrolipoyllysine-residue (2-methylpropanoyl)transferase] S-(2-methylpropanoyl)dihydrolipoyllysine. 3-Methyl-2-oxobutanoic acid + Enzyme N6-(lipoyl)lysine <=> [Dihydrolipoyllysine-residue (2-methylpropanoyl)transferase] S-(2-methylpropanoyl)dihydrolipoyllysine + CO2 (R01701, EC 1.2.4.4). Catalysed by 2-oxoisovalerate dehydrogenase E1 component subunit alpha: pdhA; 2-oxoisovalerate dehydrogenase E1 component subunit beta: QA635_17365.
* 2-Oxobutanoate <=> 2-(alpha-Hydroxypropyl)thiamine diphosphate. 2-Oxobutanoate + Thiamin diphosphate <=> 2-(alpha-Hydroxypropyl)thiamine diphosphate + CO2 (R10996, EC 1.2.4.4). Catalysed by 2-oxoisovalerate dehydrogenase E1 component subunit alpha: pdhA; 2-oxoisovalerate dehydrogenase E1 component subunit beta: QA635_17365.
* 2-(alpha-Hydroxypropyl)thiamine diphosphate <=> Enzyme N6-(S-propyldihydrolipoyl)lysine. 2-(alpha-Hydroxypropyl)thiamine diphosphate + Enzyme N6-(lipoyl)lysine <=> Enzyme N6-(S-propyldihydrolipoyl)lysine + Thiamin diphosphate (R10997, EC 1.2.4.4). Catalysed by 2-oxoisovalerate dehydrogenase E1 component subunit alpha: pdhA; 2-oxoisovalerate dehydrogenase E1 component subunit beta: QA635_17365.
* (S)-3-Methyl-2-oxopentanoic acid <=> [Dihydrolipoyllysine-residue (2-methylpropanoyl)transferase] S-(2-methylbutanoyl)dihydrolipoyllysine. (S)-3-Methyl-2-oxopentanoic acid + Enzyme N6-(lipoyl)lysine <=> [Dihydrolipoyllysine-residue (2-methylpropanoyl)transferase] S-(2-methylbutanoyl)dihydrolipoyllysine + CO2 (R04225, EC 1.2.4.4). Catalysed by 2-oxoisovalerate dehydrogenase E1 component subunit alpha: pdhA; 2-oxoisovalerate dehydrogenase E1 component subunit beta: QA635_17365.
* (S)-2-Methylbutanoyl-CoA <=> [Dihydrolipoyllysine-residue (2-methylpropanoyl)transferase] S-(2-methylbutanoyl)dihydrolipoyllysine. (S)-2-Methylbutanoyl-CoA + Enzyme N6-(dihydrolipoyl)lysine <=> CoA + [Dihydrolipoyllysine-residue (2-methylpropanoyl)transferase] S-(2-methylbutanoyl)dihydrolipoyllysine (R03174, EC 2.3.1.168). Catalysed by 2-oxoisovalerate dehydrogenase E2 component (dihydrolipoyl transacylase): QA635_17370.
* D-Fructose <=> D-Fructose 6-phosphate. ATP + D-Fructose <=> ADP + D-Fructose 6-phosphate (R00760, EC 2.7.1.4). Catalysed by fructokinase: QA635_11220.
* D-Fructose 1-phosphate <=> Glycerone phosphate. D-Fructose 1-phosphate <=> Glycerone phosphate + D-Glyceraldehyde (R02568, EC 4.1.2.13). Catalysed by fructose 1,6-bisphosphate aldolase/phosphatase: QA635_29990; fructose-bisphosphate aldolase, class I: QA635_37395; fructose-bisphosphate aldolase, class II: fba.
* D-Mannose <=> D-Mannose 6-phosphate. Protein N(pi)-phospho-L-histidine + D-Mannose <=> Protein histidine + D-Mannose 6-phosphate (R02630, EC 2.7.1.191). Catalysed by mannose PTS system EIIA component: QA635_04565.
* alpha-D-Glucose <=> beta-D-Glucose (R01602, EC 5.1.3.3). Catalysed by aldose 1-epimerase: QA635_09980.
* beta-D-Glucose <=> beta-D-Glucose 6-phosphate. Polyphosphate + beta-D-Glucose <=> Polyphosphate + beta-D-Glucose 6-phosphate (R02187, EC 2.7.1.63). Catalysed by polyphosphate glucokinase: QA635_23810.
* CTP <=> CMP. CTP + H2O <=> CMP + Diphosphate (R00515, EC 3.6.1.9, 3.6.1.-). Catalysed by nucleoside triphosphate diphosphatase: mazG; nucleoside triphosphate pyrophosphatase: QA635_01065, QA635_05185.
* CMP <=> Cytidine. CMP + H2O <=> Cytidine + Orthophosphate (R00511, EC 3.1.3.5). Catalysed by 5'-nucleotidase: QA635_30730; 5'/3'-nucleotidase: surE.
* Uracil <=> Cytosine. Cytosine + H2O <=> Uracil + Ammonia (R00974, EC 3.5.4.1). Catalysed by cytosine/creatinine deaminase: QA635_29870.
* CDP <=> CMP. ATP + CMP <=> ADP + CDP (R00512, EC 2.7.4.25). Catalysed by CMP/dCMP kinase: cmk (QA635_00475).
* dCTP <=> dUTP. dCTP + H2O <=> dUTP + Ammonia (R02325, EC 3.5.4.13). Catalysed by dCTP deaminase: QA635_39240.
* dUDP <=> dUMP. ATP + dUMP <=> ADP + dUDP (R02098, EC 2.7.4.9). Catalysed by dTMP kinase: tmk.
* L-Lysine <=> (3S)-3,6-Diaminohexanoate (R00461, EC 5.4.3.2). Catalysed by lysine 2,3-aminomutase: QA635_23205.
* D-Lysine <=> 6-Amino-2-oxohexanoate. D-Lysine + 2-Oxo acid <=> 6-Amino-2-oxohexanoate + D-Amino acid (R02851, EC 2.6.1.21). Catalysed by D-alanine transaminase: QA635_36505.
* Cadaverine <=> 5-Aminopentanal. Cadaverine + H2O + Oxygen <=> 5-Aminopentanal + Ammonia + Hydrogen peroxide (R06740, EC 1.4.3.21). Catalysed by primary-amine oxidase: QA635_26725.
* L-Serine <=> 5,10-Methylenetetrahydromethanopterin. L-Serine + 5,6,7,8-Tetrahydromethanopterin <=> 5,10-Methylenetetrahydromethanopterin + Glycine + H2O (R09099, EC 2.1.2.1). Catalysed by glycine hydroxymethyltransferase: glyA.
* D-Glycerate <=> 2-Hydroxy-3-oxopropanoate. D-Glycerate + NAD+ <=> 2-Hydroxy-3-oxopropanoate + NADH + H+ (R01745, EC 1.1.1.60). Catalysed by 2-hydroxy-3-oxopropionate reductase: QA635_26475.
* D-Glycerate <=> 2-Hydroxy-3-oxopropanoate. D-Glycerate + NADP+ <=> 2-Hydroxy-3-oxopropanoate + NADPH + H+ (R01747, EC 1.1.1.60). Catalysed by 2-hydroxy-3-oxopropionate reductase: QA635_26475.
* Chitin <=> N-Acetyl-D-glucosamine. Chitin + H2O <=> N-Acetyl-D-glucosamine + Chitin (R01206, EC 3.2.1.14). Catalysed by chitinase: QA635_32635.
* N-Acetyl-D-glucosamine <=> N-Acetyl-alpha-D-glucosamine 1-phosphate. N-Acetyl-D-glucosamine + ATP <=> N-Acetyl-alpha-D-glucosamine 1-phosphate + ADP (R08968, EC 2.7.1.162, 2.7.1.-). Catalysed by N-acetylmuramate 1-kinase: tsaE.
* Chitin <=> Chitobiose. Chitin + H2O <=> Chitobiose + Chitin (R02334, EC 3.2.1.14). Catalysed by chitinase: QA635_32635.
* Chitobiose <=> N-Acetyl-D-glucosamine. Chitobiose + H2O <=> 2 N-Acetyl-D-glucosamine (R00022, EC 3.2.1.52). Catalysed by beta-N-acetylhexosaminidase: QA635_02440, nagZ (QA635_22960).
* Uroporphyrinogen I <=> Coproporphyrinogen I. Uroporphyrinogen I <=> Coproporphyrinogen I + 4 CO2 (R04972, EC 4.1.1.37). Catalysed by uroporphyrinogen decarboxylase: hemE.
* Heme <=> Heme O. Heme + H2O + trans,trans-Farnesyl diphosphate <=> Heme O + Diphosphate (R07411, EC 2.5.1.141). Catalysed by heme o synthase: QA635_17935, QA635_38470.
* Heme O <=> Heme A. Heme O + H2O + 2 Acceptor <=> Heme A + 2 Reduced acceptor (R07412, EC 1.17.99.9). Catalysed by heme a synthase: QA635_20615.
* Hydroxyproline <=> L-1-Pyrroline-3-hydroxy-5-carboxylate. Hydroxyproline + NAD+ <=> L-1-Pyrroline-3-hydroxy-5-carboxylate + NADH + H+ (R03291, EC 1.5.1.2). Catalysed by pyrroline-5-carboxylate reductase: proC.
* Hydroxyproline <=> L-1-Pyrroline-3-hydroxy-5-carboxylate. Hydroxyproline + NADP+ <=> L-1-Pyrroline-3-hydroxy-5-carboxylate + NADPH + H+ (R03293, EC 1.5.1.2). Catalysed by pyrroline-5-carboxylate reductase: proC.
* alpha-D-Ribose 1-phosphate <=> D-Ribose 5-phosphate (R01057, EC 5.4.2.2). Catalysed by phosphoglucomutase: pgm; phosphomannomutase / phosphoglucomutase: QA635_03515.
* UMP <=> UTP. UTP + H2O <=> UMP + Diphosphate (R00662, EC 3.6.1.9, 3.6.1.-). Catalysed by nucleoside triphosphate diphosphatase: mazG; nucleoside triphosphate pyrophosphatase: QA635_01065, QA635_05185.
* UMP <=> Uridine. UMP + H2O <=> Uridine + Orthophosphate (R00963, EC 3.1.3.5). Catalysed by 5'-nucleotidase: QA635_30730; 5'/3'-nucleotidase: surE.
* Thiamin diphosphate <=> Thiamin triphosphate. Thiamin diphosphate + ADP <=> Thiamin triphosphate + AMP (R11319, EC 2.7.4.3). Catalysed by adenylate kinase: QA635_18900.
* 1-Phosphatidyl-D-myo-inositol <=> Inositol 1-phosphate. 1-Phosphatidyl-D-myo-inositol + H2O <=> Inositol 1-phosphate + 1,2-Diacyl-sn-glycerol (R03332, EC 3.1.4.3). Catalysed by phospholipase C: QA635_19675.
* Inositol 1-phosphate <=> myo-Inositol. Inositol 1-phosphate + H2O <=> myo-Inositol + Orthophosphate (R01185, EC 3.1.3.25). Catalysed by myo-inositol-1(or 4)-monophosphatase: QA635_36075, QA635_37410.
* Menaquinone <=> Menaquinol. Menaquinone + H+ + NADH <=> Menaquinol + NAD+ (R02964, EC 1.6.5.2). Catalysed by NAD(P)H dehydrogenase (quinone): QA635_31265; NAD(P)H dehydrogenase (quinone): QA635_02365, wrbA (QA635_36360).
* 4-Hydroxybenzoate <=> 3,4-Dihydroxybenzoate. 4-Hydroxybenzoate + Oxygen + NADPH + H+ <=> 3,4-Dihydroxybenzoate + NADP+ + H2O (R01298, EC 1.14.13.2). Catalysed by p-hydroxybenzoate 3-monooxygenase: pobA (QA635_39425).
* 2-Polyprenyl-6-methoxyphenol <=> 2-Polyprenyl-6-methoxy-1,4-benzoquinone. 2-Polyprenyl-6-methoxyphenol + Oxygen <=> 2-Polyprenyl-6-methoxy-1,4-benzoquinone + H2O (R08773, EC 1.14.13.-). Catalysed by 2-octaprenyl-6-methoxyphenol hydroxylase: QA635_01280, QA635_22375.
* 2-Polyprenyl-6-methoxy-1,4-benzoquinone <=> 2-Polyprenyl-3-methyl-6-methoxy-1,4-benzoquinone. 2-Polyprenyl-6-methoxy-1,4-benzoquinone + S-Adenosyl-L-methionine <=> 2-Polyprenyl-3-methyl-6-methoxy-1,4-benzoquinone + S-Adenosyl-L-homocysteine (R08774). Catalysed by demethylmenaquinone methyltransferase / 2-methoxy-6-polyprenyl-1,4-benzoquinol methylase: ubiE.
* Links Ubiquinol and Ubiquinone. 2 Ubiquinol + Oxygen + 4 H+ <=> 2 Ubiquinone + 2 H2O + 4 H+ (R11325, EC 7.1.1.7). Catalysed by cytochrome bd ubiquinol oxidase subunit I: QA635_03465; cytochrome bd ubiquinol oxidase subunit II: cydB (QA635_03460).
* Links Ubiquinol and Ubiquinone. 2 Ubiquinol + Oxygen + 8 H+ <=> 2 Ubiquinone + 2 H2O + 8 H+ (R11335, EC 7.1.1.3). Catalysed by cytochrome o ubiquinol oxidase subunit II: cyoA (QA635_40390); cytochrome o ubiquinol oxidase subunit I: cyoB (QA635_40395).
* meso-2,6-Diaminoheptanedioate <=> UDP-N-acetylmuramoyl-L-alanyl-gamma-D-glutamyl-meso-2,6-diaminopimelate. ATP + UDP-N-acetylmuramoyl-L-alanyl-D-glutamate + meso-2,6-Diaminoheptanedioate <=> ADP + Orthophosphate + UDP-N-acetylmuramoyl-L-alanyl-gamma-D-glutamyl-meso-2,6-diaminopimelate (R02788, EC 6.3.2.13). Catalysed by UDP-N-acetylmuramoyl-L-alanyl-D-glutamate--2,6-diaminopimelate ligase: QA635_13460.
* UDP-N-acetylmuramoyl-L-alanyl-gamma-D-glutamyl-meso-2,6-diaminopimelate <=> UDP-N-acetylmuramoyl-L-alanyl-D-glutamyl-6-carboxy-L-lysyl-D-alanyl-D-alanine. ATP + UDP-N-acetylmuramoyl-L-alanyl-gamma-D-glutamyl-meso-2,6-diaminopimelate + D-Alanyl-D-alanine <=> ADP + Orthophosphate + UDP-N-acetylmuramoyl-L-alanyl-D-glutamyl-6-carboxy-L-lysyl-D-alanyl-D-alanine (R04617, EC 6.3.2.10). Catalysed by UDP-N-acetylmuramoyl-tripeptide--D-alanyl-D-alanine ligase: QA635_13465.
* UDP-N-acetylmuramoyl-L-alanyl-D-glutamyl-6-carboxy-L-lysyl-D-alanyl-D-alanine <=> Undecaprenyl-diphospho-N-acetylmuramoyl-L-alanyl-D-glutamyl-meso-2,6-diaminopimeloyl-D-alanyl-D-alanine. UDP-N-acetylmuramoyl-L-alanyl-D-glutamyl-6-carboxy-L-lysyl-D-alanyl-D-alanine + di-trans,poly-cis-Undecaprenyl phosphate <=> UMP + Undecaprenyl-diphospho-N-acetylmuramoyl-L-alanyl-D-glutamyl-meso-2,6-diaminopimeloyl-D-alanyl-D-alanine (R05630, EC 2.7.8.13). Catalysed by phospho-N-acetylmuramoyl-pentapeptide-transferase: mraY (QA635_13470).
* Undecaprenyl-diphospho-N-acetylmuramoyl-L-alanyl-D-glutamyl-meso-2,6-diaminopimeloyl-D-alanyl-D-alanine <=> Undecaprenyl-diphospho-N-acetylmuramoyl-(N-acetylglucosamine)-L-alanyl-D-glutamyl-meso-2,6-diaminopimeloyl-D-alanyl-D-alanine. Undecaprenyl-diphospho-N-acetylmuramoyl-L-alanyl-D-glutamyl-meso-2,6-diaminopimeloyl-D-alanyl-D-alanine + UDP-N-acetyl-alpha-D-glucosamine <=> Undecaprenyl-diphospho-N-acetylmuramoyl-(N-acetylglucosamine)-L-alanyl-D-glutamyl-meso-2,6-diaminopimeloyl-D-alanyl-D-alanine + UDP (R05032, EC 2.4.1.227). Catalysed by UDP-N-acetylglucosamine--N-acetylmuramyl-(pentapeptide) pyrophosphoryl-undecaprenol N-acetylglucosamine transferase: murG (QA635_13485).
* UDP-glucose <=> D-Glucose 1-phosphate. UDP-glucose + H2O <=> UMP + D-Glucose 1-phosphate (R00287, EC 3.6.1.9). Catalysed by nucleoside triphosphate diphosphatase: mazG.
* Sucrose <=> D-Glucose + D-Fructose. Sucrose + H2O <=> D-Fructose + D-Glucose (R00801, EC 3.2.1.20). Catalysed by alpha-glucosidase: QA635_41215.
* UDP-glucose <=> alpha,alpha'-Trehalose 6-phosphate. UDP-glucose + alpha-D-Glucose 6-phosphate <=> UDP + alpha,alpha'-Trehalose 6-phosphate (R02737, EC 2.4.1.15). Catalysed by trehalose 6-phosphate synthase: QA635_02785, QA635_32620.
* alpha,alpha'-Trehalose 6-phosphate <=> alpha,alpha-Trehalose. alpha,alpha'-Trehalose 6-phosphate + H2O <=> alpha,alpha-Trehalose + Orthophosphate (R02778, EC 3.1.3.12). Catalysed by trehalose 6-phosphate phosphatase: otsB (QA635_02780).
* Cellobiose <=> D-Glucose. Cellobiose + H2O <=> 2 D-Glucose (R00306, EC 3.2.1.21). Catalysed by beta-glucosidase: QA635_11345.
* Cellulose <=> Cellodextrin. Cellulose + H2O <=> Cellulose + Cellodextrin (R11307, EC 3.2.1.4). Catalysed by endoglucanase: QA635_11105, QA635_36380.
* Cellodextrin <=> Cellobiose. Cellodextrin + (n-2) H2O <=> (n-2) D-Glucose + Cellobiose (R02887, EC 3.2.1.21). Catalysed by beta-glucosidase: QA635_11345.
* Cellodextrin <=> Cellobiose (R11308, EC 3.2.1.4). Catalysed by endoglucanase: QA635_11105, QA635_36380.
* beta-D-Glucoside <=> D-Glucose. beta-D-Glucoside + H2O <=> D-Glucose + ROH (R03527, EC 3.2.1.21). Catalysed by beta-glucosidase: QA635_11345.
* D-Glucuronolactone <=> D-Glucarate. D-Glucuronolactone + NAD+ + 2 H2O <=> D-Glucarate + NADH + H+ (R02957, EC 1.2.1.3). Catalysed by aldehyde dehydrogenase (NAD+): QA635_07720, QA635_29355, QA635_29425, QA635_31410, QA635_36595.
* D-Glucarate <=> 5-Dehydro-4-deoxy-D-glucarate. D-Glucarate <=> 5-Dehydro-4-deoxy-D-glucarate + H2O (R02752, EC 4.2.1.40). Catalysed by glucarate dehydratase: gudD (QA635_09935).
* 5-Dehydro-4-deoxy-D-glucarate <=> 2,5-Dioxopentanoate. 5-Dehydro-4-deoxy-D-glucarate <=> 2,5-Dioxopentanoate + H2O + CO2 (R02279, EC 4.2.1.41). Catalysed by 5-dehydro-4-deoxyglucarate dehydratase: kdgD (QA635_09940).
* 2,5-Dioxopentanoate <=> 2-Oxoglutarate. 2,5-Dioxopentanoate + NAD+ + H2O <=> 2-Oxoglutarate + NADH + H+ (R11768, EC 1.2.1.-). Catalysed by alpha-ketoglutaric semialdehyde dehydrogenase: QA635_09930.
* D-Glucarate <=> 2-Dehydro-3-deoxy-D-glucarate. D-Glucarate <=> 2-Dehydro-3-deoxy-D-glucarate + H2O (R08056, EC 4.2.1.40). Catalysed by glucarate dehydratase: gudD.
* 2-Dehydro-3-deoxy-L-arabinonate <=> 2,5-Dioxopentanoate. 2-Dehydro-3-deoxy-L-arabinonate <=> 2,5-Dioxopentanoate + H2O (R02278, EC 4.2.1.43). Catalysed by 2-keto-3-deoxy-L-arabinonate dehydratase: QA635_38820.
* O-Succinyl-L-homoserine <=> L-Homocysteine. O-Succinyl-L-homoserine + Hydrogen sulfide <=> L-Homocysteine + Succinate (R01288, EC 2.5.1.-). Catalysed by O-succinylhomoserine sulfhydrylase: QA635_39245.
* Toluate <=> cis-1,2-Dihydroxy-4-methylcyclohexa-3,5-diene-1-carboxylate. Toluate + Oxygen + NADPH + H+ <=> cis-1,2-Dihydroxy-4-methylcyclohexa-3,5-diene-1-carboxylate + NADP+ (R05291, EC 1.14.12.-). Catalysed by benzoate/toluate 1,2-dioxygenase subunit alpha: QA635_12140; benzoate/toluate 1,2-dioxygenase subunit beta: QA635_12135.
* Indole-3-acetaldehyde <=> Indole-3-acetate. Indole-3-acetaldehyde + NAD+ + H2O <=> Indole-3-acetate + NADH + H+ (R02678, EC 1.2.1.3). Catalysed by aldehyde dehydrogenase (NAD+): QA635_07720, QA635_29355, QA635_29425, QA635_31410, QA635_36595.
* (Indol-3-yl)acetamide <=> Indole-3-acetate. (Indol-3-yl)acetamide + H2O <=> Indole-3-acetate + Ammonia (R03096, EC 3.5.1.4, 3.5.1.-). Catalysed by amidase: QA635_12795, QA635_16620, QA635_26790, QA635_26830, QA635_26865, QA635_28955, QA635_31095, QA635_31100, QA635_39620, QA635_40675; indoleacetamide hydrolase: iaaH (QA635_29020).
* (Indol-3-yl)acetamide <=> 3-Indoleacetonitrile. (Indol-3-yl)acetamide <=> 3-Indoleacetonitrile + H2O (R04020, EC 4.2.1.84). Catalysed by nitrile hydratase subunit alpha: nthA (QA635_21890), nthA (QA635_35285); nitrile hydratase subunit beta: nthB (QA635_21885), nthB (QA635_35280).
* 3-Indoleacetonitrile <=> Indole-3-acetate. 3-Indoleacetonitrile + 2 H2O <=> Indole-3-acetate + Ammonia (R03093, EC 3.5.5.1). Catalysed by nitrilase: QA635_06690, QA635_19800, QA635_22490.
* Benzoyl-CoA <=> Benzoate. ATP + Benzoate + CoA <=> AMP + Diphosphate + Benzoyl-CoA (R01422, EC 6.2.1.25). Catalysed by 4-hydroxybenzoate-CoA ligase: QA635_04845.
* 4-Hydroxybenzoyl-CoA <=> 4-Hydroxybenzoate. ATP + 4-Hydroxybenzoate + CoA <=> AMP + Diphosphate + 4-Hydroxybenzoyl-CoA (R01300, EC 6.2.1.27). Catalysed by 4-hydroxybenzoate-CoA ligase: QA635_04845.
* 4-Hydroxybenzoyl-CoA <=> 4-Hydroxybenzoate. 4-Hydroxybenzoyl-CoA + H2O <=> 4-Hydroxybenzoate + CoA (R01301, EC 3.1.2.23). Catalysed by 4-hydroxybenzoyl-CoA thioesterase: QA635_39385.
* Phenylacetyl-CoA <=> Phenylacetic acid. Phenylacetyl-CoA + H2O <=> Phenylacetic acid + CoA (R09840, EC 3.1.2.-). Catalysed by acyl-CoA thioesterase: paaI (QA635_29030).
* 3-Oxoadipate <=> 2-Maleylacetate. 3-Oxoadipate + NAD+ <=> 2-Maleylacetate + NADH + H+ (R02988, EC 1.3.1.32). Catalysed by maleylacetate reductase: QA635_03210, QA635_11340.
* 3-Oxoadipate <=> 2-Maleylacetate. 3-Oxoadipate + NADP+ <=> 2-Maleylacetate + NADPH + H+ (R02989, EC 1.3.1.32). Catalysed by maleylacetate reductase: QA635_03210, QA635_11340.
* 3-Hydroxyanthranilate <=> Cinnavalininate. 2 3-Hydroxyanthranilate + 4 Oxygen <=> Cinnavalininate + 2 Superoxide + 2 Hydrogen peroxide + 2 H+ (R02670, EC 1.11.1.21, 1.11.1.6). Catalysed by catalase: QA635_09605; catalase-peroxidase: katG.
* Nicotinate D-ribonucleotide <=> Nicotinate. Nicotinate D-ribonucleotide + Diphosphate + ADP + Orthophosphate <=> Nicotinate + 5-Phospho-alpha-D-ribose 1-diphosphate + ATP + H2O + H+ (R01724, EC 6.3.4.21). Catalysed by nicotinate phosphoribosyltransferase: pncB (QA635_29755).
* Nicotinate <=> Nicotinamide. Nicotinamide + H2O <=> Nicotinate + Ammonia (R01268, EC 3.5.1.19). Catalysed by nicotinamidase/pyrazinamidase: pncA (QA635_00870), pncA (QA635_31050).
* Nicotinate D-ribonucleotide <=> Deamino-NAD+. Deamino-NAD+ + H2O <=> AMP + Nicotinate D-ribonucleotide (R03004, EC 3.6.1.22, 3.6.1.9). Catalysed by NAD+ diphosphatase: nudC (QA635_03540); nucleoside triphosphate diphosphatase: mazG.
* Nicotinate D-ribonucleotide <=> Nicotinate D-ribonucleoside. Nicotinate D-ribonucleotide + H2O <=> Nicotinate D-ribonucleoside + Orthophosphate (R03346, EC 3.1.3.5). Catalysed by 5'-nucleotidase: QA635_30730; 5'/3'-nucleotidase: surE.
* NAD+ <=> NADP+. ATP + NAD+ <=> ADP + NADP+ (R00104, EC 2.7.1.23). Catalysed by NAD+ kinase: QA635_17895.
* NAD+ <=> Nicotinamide. NAD+ + Histone N6-acetyl-L-lysine + H2O <=> Nicotinamide + Histone-L-lysine + O-Acetyl-ADP-ribose + H+ (R10633, EC 2.3.1.286). Catalysed by NAD-dependent protein deacetylase/lipoamidase: QA635_23090.
* NAD+ <=> Nicotinamide. NAD+ + Protein N6-acetyl-L-lysine + H2O <=> Nicotinamide + Protein lysine + O-Acetyl-ADP-ribose + H+ (R10634, EC 2.3.1.286). Catalysed by NAD-dependent protein deacetylase/lipoamidase: QA635_23090.
* NAD+ <=> NADP+. NADPH + NAD+ + H+ <=> NADP+ + NADH + H+ (R13176, EC 7.1.1.1). Catalysed by proton-translocating NAD(P)+ transhydrogenase subunit alpha: QA635_06500, QA635_06505; proton-translocating NAD(P)+ transhydrogenase subunit beta: QA635_06510.
* dGDP <=> dGTP. dGTP + Pyruvate <=> dGDP + Phosphoenolpyruvate (R01858, EC 2.7.1.40). Catalysed by pyruvate kinase: pyk.
* dGDP <=> dGMP. ATP + dGMP <=> ADP + dGDP (R02090, EC 2.7.4.8). Catalysed by guanylate kinase: gmk.
* dCDP <=> dCMP. ATP + dCMP <=> ADP + dCDP (R01665, EC 2.7.4.25). Catalysed by CMP/dCMP kinase: cmk.
* Links Enzyme N6-(lipoyl)lysine + 4-Methyl-2-oxopentanoate and [Dihydrolipoyllysine-residue (2-methylpropanoyl)transferase] S-(3-methylbutanoyl)dihydrolipoyllysine. 4-Methyl-2-oxopentanoate + Enzyme N6-(lipoyl)lysine <=> [Dihydrolipoyllysine-residue (2-methylpropanoyl)transferase] S-(3-methylbutanoyl)dihydrolipoyllysine + CO2 (R01702, EC 1.2.4.4). Catalysed by 2-oxoisovalerate dehydrogenase E1 component subunit alpha: pdhA; 2-oxoisovalerate dehydrogenase E1 component subunit beta: QA635_17365.
* GDP-mannose <=> GDP-D-mannuronate. GDP-mannose + H2O + 2 NAD+ <=> GDP-D-mannuronate + 2 NADH + 2 H+ (R00880, EC 1.1.1.132). Catalysed by GDP-mannose 6-dehydrogenase: QA635_27835.
* L-Alanine <=> Pyruvate. L-Alanine + NAD+ + H2O <=> Pyruvate + Ammonia + NADH + H+ (R00396, EC 1.4.1.1). Catalysed by alanine dehydrogenase: ald (QA635_09865), ald (QA635_34775).
* L-Alanine <=> L-Aspartate. L-Aspartate <=> L-Alanine + CO2 (R00397, EC 4.1.1.12). Catalysed by aspartate 4-decarboxylase: QA635_06245, aspD.
* L-Alanine <=> D-Alanine (R00401, EC 5.1.1.1). Catalysed by alanine racemase: alr (QA635_24505), alr (QA635_32085).
* (1R,6S)-1,6-Dihydroxycyclohexa-2,4-diene-1-carboxylate <=> Benzoate. Benzoate + NADPH + H+ + Oxygen <=> (1R,6S)-1,6-Dihydroxycyclohexa-2,4-diene-1-carboxylate + NADP+ (R05622, EC 1.14.12.10). Catalysed by benzoate/toluate 1,2-dioxygenase subunit alpha: QA635_12140; benzoate/toluate 1,2-dioxygenase subunit beta: QA635_12135.
* 2,3-Dihydroxytoluene <=> 2-Hydroxy-6-keto-2,4-heptadienoate. 2,3-Dihydroxytoluene + Oxygen <=> 2-Hydroxy-6-keto-2,4-heptadienoate (R04089, EC 1.13.11.2). Catalysed by catechol 2,3-dioxygenase: QA635_03425.
* Formate <=> CO2. Formate + NAD+ <=> H+ + CO2 + NADH (R00519, EC 1.17.1.9). Catalysed by formate dehydrogenase major subunit: QA635_08105, fdhF (QA635_14140), QA635_26230, fdhF (QA635_27580); formate dehydrogenase iron-sulfur subunit: fdh3B (QA635_08110), fdh3B (QA635_26225), QA635_27575; formate dehydrogenase subunit delta: QA635_27590; formate dehydrogenase subunit gamma: QA635_08115, QA635_26220, QA635_27570; formate dehydrogenase beta subunit: QA635_14135.
* Formyl-CoA <=> Oxalyl-CoA. Oxalyl-CoA <=> Formyl-CoA + CO2 (R01908, EC 4.1.1.8). Catalysed by oxalyl-CoA decarboxylase: oxc (QA635_27430).
* Formyl-CoA + Oxalate <=> Oxalyl-CoA + Formate. Formyl-CoA + Oxalate <=> Formate + Oxalyl-CoA (R07290, EC 2.8.3.16). Catalysed by formyl-CoA transferase: frc (QA635_27435).
* 4-Guanidinobutanamide <=> 4-Guanidinobutanoate. 4-Guanidinobutanamide + H2O <=> 4-Guanidinobutanoate + Ammonia (R03180, EC 3.5.1.4). Catalysed by amidase: QA635_12795, QA635_16620, QA635_26790, QA635_26830, QA635_26865, QA635_28955, QA635_31095, QA635_31100, QA635_39620, QA635_40675.
* D-Arginine <=> 5-Guanidino-2-oxopentanoate. D-Arginine + 2-Oxo acid <=> 5-Guanidino-2-oxopentanoate + D-Amino acid (R02924, EC 2.6.1.21). Catalysed by D-alanine transaminase: QA635_36505.
* Indole <=> L-Tryptophan. L-Serine + Indole <=> L-Tryptophan + H2O (R00674, EC 4.2.1.20). Catalysed by tryptophan synthase alpha chain: trpA; tryptophan synthase beta chain: trpB.
* 3-Dehydroshikimate <=> Shikimate. Shikimate + NAD+ <=> 3-Dehydroshikimate + NADH + H+ (R06847, EC 1.1.1.24). Catalysed by quinate/shikimate dehydrogenase (NAD+): QA635_41010.
* Pyridoxal phosphate <=> Pyridoxamine phosphate. Pyridoxamine phosphate + H2O + Oxygen <=> Pyridoxal phosphate + Ammonia + Hydrogen peroxide (R00277, EC 1.4.3.5). Catalysed by pyridoxamine 5'-phosphate oxidase: pdxH.
* Pyridoxamine phosphate <=> Pyridoxamine. ATP + Pyridoxamine <=> ADP + Pyridoxamine phosphate (R02493, EC 2.7.1.35). Catalysed by pyridoxine kinase: pdxY.
* D-Gluconic acid <=> D-Glucono-1,5-lactone. D-Glucono-1,5-lactone + H2O <=> D-Gluconic acid (R01519, EC 3.1.1.17). Catalysed by gluconolactonase: QA635_09630, QA635_10215, QA635_10645, QA635_28745, QA635_29350, QA635_29435.
* D-Glucono-1,5-lactone <=> beta-D-Glucose. beta-D-Glucose + NAD+ <=> D-Glucono-1,5-lactone + NADH + H+ (R01520, EC 1.1.1.47). Catalysed by glucose 1-dehydrogenase: QA635_10005.
* D-Glucono-1,5-lactone <=> beta-D-Glucose. beta-D-Glucose + NADP+ <=> D-Glucono-1,5-lactone + NADPH + H+ (R01521, EC 1.1.1.47). Catalysed by glucose 1-dehydrogenase: QA635_10005.
* D-Glucono-1,5-lactone <=> D-Glucose. D-Glucose + Ubiquinone <=> D-Glucono-1,5-lactone + Ubiquinol (R06620, EC 1.1.5.2). Catalysed by quinoprotein glucose dehydrogenase: QA635_02385, QA635_16580.
* D-Gluconic acid <=> 6-Phospho-D-gluconate. ATP + D-Gluconic acid <=> ADP + 6-Phospho-D-gluconate (R01737, EC 2.7.1.12). Catalysed by gluconokinase: QA635_12670.
* 2-Dehydro-3-deoxy-D-gluconate <=> (4S)-4,6-Dihydroxy-2,5-dioxohexanoate. 2-Dehydro-3-deoxy-D-gluconate + NAD+ <=> (4S)-4,6-Dihydroxy-2,5-dioxohexanoate + NADH + H+ (R01542, EC 1.1.1.127). Catalysed by 2-dehydro-3-deoxy-D-gluconate 5-dehydrogenase: QA635_23345.
* O-Phospho-L-serine <=> L-Cysteine. O-Phospho-L-serine + Hydrogen sulfide <=> L-Cysteine + Orthophosphate (R07274, EC 2.5.1.47). Catalysed by cysteine synthase: QA635_21715, cysK, QA635_33530.
* 3-Phosphonopyruvate <=> Pyruvate. 3-Phosphonopyruvate + H2O <=> Pyruvate + Orthophosphate (R08200, EC 3.11.1.3). Catalysed by phosphonopyruvate hydrolase: QA635_32865.
* Thiamine <=> 5-(2-Hydroxyethyl)-4-methylthiazole + 4-Amino-5-hydroxymethyl-2-methylpyrimidine. Thiamine + H2O <=> 4-Amino-5-hydroxymethyl-2-methylpyrimidine + 5-(2-Hydroxyethyl)-4-methylthiazole + H+ (R02133, EC 3.5.99.2). Catalysed by thiaminase (transcriptional activator TenA): tenA (QA635_14230).
* N-Formyl-4-amino-5-aminomethyl-2-methylpyrimidine <=> 4-Amino-5-aminomethyl-2-methylpyrimidine. N-Formyl-4-amino-5-aminomethyl-2-methylpyrimidine + H2O <=> 4-Amino-5-aminomethyl-2-methylpyrimidine + Formate (R11313, EC 3.5.1.-). Catalysed by formylaminopyrimidine deformylase: QA635_34020.
* 4-Amino-5-aminomethyl-2-methylpyrimidine <=> 4-Amino-5-hydroxymethyl-2-methylpyrimidine. 4-Amino-5-aminomethyl-2-methylpyrimidine + H2O <=> 4-Amino-5-hydroxymethyl-2-methylpyrimidine + Ammonia (R09993, EC 3.5.99.2). Catalysed by thiaminase (transcriptional activator TenA): tenA.
* Tryptamine <=> Indole-3-acetaldehyde. Tryptamine + H2O + Oxygen <=> Indole-3-acetaldehyde + Ammonia + Hydrogen peroxide (R02173, EC 1.4.3.4). Catalysed by monoamine oxidase: QA635_01620, QA635_31075.
* 3-Hydroxy-9,10-secoandrosta-1,3,5(10)-triene-9,17-dione <=> 3,4-Dihydroxy-9,10-secoandrosta-1,3,5(10)-triene-9,17-dione. 3-Hydroxy-9,10-secoandrosta-1,3,5(10)-triene-9,17-dione + Reduced FMN + Oxygen <=> 3,4-Dihydroxy-9,10-secoandrosta-1,3,5(10)-triene-9,17-dione + FMN + H2O (R09819, EC 1.14.14.12). Catalysed by 3-hydroxy-9,10-secoandrosta-1,3,5(10)-triene-9,17-dione monooxygenase: QA635_15220.
* dTTP <=> dTMP. dTTP + H2O <=> dTMP + Diphosphate (R11323, EC 3.6.1.9, 3.6.1.-). Catalysed by nucleoside triphosphate diphosphatase: mazG; nucleoside triphosphate pyrophosphatase: QA635_01065, QA635_05185.
* Thymidine <=> dTMP. dTMP + H2O <=> Thymidine + Orthophosphate (R01569, EC 3.1.3.5, 3.1.3.89). Catalysed by 5'-nucleotidase: QA635_30730; 5'/3'-nucleotidase: surE; 5'-nucleotidase: QA635_13020.
* 7,8-Diaminononanoate <=> 8-Amino-7-(carboxyamino)nonanoate. 7,8-Diaminononanoate + CO2 <=> 8-Amino-7-(carboxyamino)nonanoate (R12933, EC 6.3.3.3). Catalysed by dethiobiotin synthetase: QA635_34050, bioD.
